imIsor_annotated_hierarchical (weilandtd/flux-transfomer): Reactions with no subsystem
Organism: an organism or community that the file does not name
70 reactions.

1. AASADy_c
   L-2-aminoadipate + ATP + H+ + NADPH => L-allysine + AMP + NADP(+) + diphosphate  (cytosol)

2. G6PDH2i_c
   D-glucose 6-phosphate + NADP(+) => 6-O-phosphono-D-glucono-1,5-lactone + H+ + NADPH  (cytosol)

3. ICDHyi_c
   isocitrate + NADP(+) => 2-oxoglutarate + CO2 + NADPH  (cytosol)

4. ACACT40ir_c
   2 acetyl-CoA => acetoacetyl-CoA + CoA  (cytosol)

5. ACOADm40f_m
   2-Methylbutanoyl-CoA + FAD + H+ => Trans-2-Methylbut-2-enoyl-CoA + FADH2  (mitochondrion)

6. ECOAHm40_m
   Trans-2-Methylbut-2-enoyl-CoA + H2O => (S)-3-hydroxy-2-methylbutyryl-CoA  (mitochondrion)

7. HACDm40_m
   (S)-3-hydroxy-2-methylbutyryl-CoA + NAD => 2-methyl-3-acetoacetyl-CoA + H+ + NADH  (mitochondrion)

8. ACACTm40_m
   2-methyl-3-acetoacetyl-CoA + CoA => acetyl-CoA + propionyl-CoA  (mitochondrion)

9. ADSL2i_c
   5'-phosphoribosyl-4-(N-succinocarboxamide)-5-aminoimidazole => AICAR + fumarate  (cytosol)

10. AGPRi_m
   N-acetyl-L-gamma-glutamyl phosphate + H+ + NADPH => 2-acetamido-5-oxopentanoate + NADP(+) + phosphate  (mitochondrion)

11. ACOTAi_m
   2-acetamido-5-oxopentanoate + L-glutamate => N(2)-acetyl-L-ornithine + 2-oxoglutarate  (mitochondrion)

12. ORNTACi_m
   N(2)-acetyl-L-ornithine + L-glutamate => N-acetyl-L-glutamate + ornithine  (mitochondrion)

13. ICDHyi_m
   isocitrate + NADP(+) => 2-oxoglutarate + CO2 + NADPH  (mitochondrion)

14. C22STDSy_c
   ergosta-5,7,24(28)-trien-3beta-ol + H+ + NADPH + oxygen => ergosta-5,7,22,24(28)-tetraen-3beta-ol + 2 H2O + NADP(+)  (cytosol)

15. C24STR_c
   ergosta-5,7,22,24(28)-tetraen-3beta-ol + H+ + NADPH => ergosterol + NADP(+)  (cytosol)

16. STATg_c
   Acyl-CoA + ergosterol => CoA + ergosterol ester  (cytosol)

17. C4STMO3_c
   NADPH + oxygen + zymosterol intermediate 1b => H2O + NADP(+) + zymosterol intermediate 1c  (cytosol)

18. C4STMO4_c
   14-demethyllanosterol + 2 H+ + 3 NADPH + 3 oxygen => 4beta-methylzymosterol-4alpha-carboxylic acid + 4 H2O + 3 NADP(+)  (cytosol)

19. CDPDAGS_c
   CTP + H+ + Phosphatidate => CDP-diacylglycerol + diphosphate  (cytosol)

20. PAILS_c
   CDP-diacylglycerol + myo-inositol => CMP + H+ + 1-Phosphatidyl-1D-myo-inositol  (cytosol)

21. lumpIPC_c
   2 hexacosanoyl-CoA + 6 NADPH + 2 oxygen + 4 1-Phosphatidyl-1D-myo-inositol + 4 palmitoyl-CoA + 4 L-serine + 2 tetracosanoyl-CoA => 4 CO2 + 8 CoA + 4 Diacylglycerol + 2 H2O + 2 H+ + 2 Mass of inositol-P-ceramide (C24 acyl) in biomass + 2 Mass of inositol-P-ceramide (C26 acyl) in biomass + 6 NADP(+)  (cytosol)

22. DGAT_c
   Acyl-CoA + Diacylglycerol => CoA + Triacylglycerol  (cytosol)

23. PSSA_c
   CDP-diacylglycerol + L-serine => CMP + 2 H+ + Phosphatidyl-L-serine  (cytosol)

24. PSD_c
   2 H+ + Phosphatidyl-L-serine => CO2 + Phosphatidylethanolamine  (cytosol)

25. PEMT_c
   S-adenosyl-L-methionine + Phosphatidylethanolamine => S-adenosyl-L-homocysteine + H+ + Phosphatidyl-N-methylethanolamine  (cytosol)

26. PMEMT_c
   S-adenosyl-L-methionine + Phosphatidyl-N-methylethanolamine => S-adenosyl-L-homocysteine + H+ + Phosphatidyl-N,N-dimethylethanolamine  (cytosol)

27. PDMEMT_c
   S-adenosyl-L-methionine + Phosphatidyl-N,N-dimethylethanolamine => S-adenosyl-L-homocysteine + H+ + Phosphatidylcholine  (cytosol)

28. DHFRi_c
   dihydrofolic acid + H+ + NADPH => NADP(+) + THF  (cytosol)

29. DOLPMMT_c
   dolichyl D-mannosyl phosphate => dolichyl phosphate + H+ + Mannan C6H10O5  (cytosol)

30. CARB_c
   1.61328 (1->3)-beta-D-glucan + 0.424547 (1->6)-beta-D-glucan + 120.065 ATP + 0.000709385 Calcium ion + 0.0381419 chitin + 6.28848e-05 Copper(II) ion + 0.000366277 iron + 0.553381 Glycogen C6H10O5 + 114.73 H2O + 0.332986 Potassium ion + 1.15514 Mannan C6H10O5 + 0.035087 Magnesium ion + 5.18524e-05 Manganese(II) ion + 0.0172233 sulphate + 0.324535 trehalose + 0.000869355 Zinc(II) ion => 117.452 ADP + 2.55506 AMP + CARB_c biomass precursor + 117.452 H+ + 117.393 phosphate + 2.81531 diphosphate  (cytosol)

31. BIOMASS
   0.362568 CARB_c biomass precursor + 0.0085731 DNA_c biomass precursor + 0.0456216 LIPID_c biomass precursor + 0.47226 PROTEIN_c biomass precursor + 0.110977 RNA_c biomass precursor =>  (cytosol)

32. ETFOXRq7_m
   FADH2 + ubiquinone-7 => FAD + H+ + ubiquinol-7  (mitochondrion)

33. G3PD1i_c
   dihydroxyacetone phosphate + H+ + NADH => glycerol 3-phosphate + NAD  (cytosol)

34. G3PAT_c
   Acyl-CoA + glycerol 3-phosphate => 1-Acyl-sn-glycerol 3-phosphate + CoA  (cytosol)

35. G5SDy_c
   L-gamma-glutamyl phosphate + H+ + NADPH => L-glutamic 5-semialdehyde + NADP(+) + phosphate  (cytosol)

36. G5SADr_c
   L-glutamic 5-semialdehyde => 1-pyrroline-5-carboxylate + H2O + H+  (cytosol)

37. HCITR_m
   homocitrate => H2O + but-1-ene-1,2,4-tricarboxylic acid  (mitochondrion)

38. KARA1i_m
   2-acetyllactic acid + H+ + NADPH => (R)-2,3-dihydroxy-3-methylbutanoate + NADP(+)  (mitochondrion)

39. KARA2i_m
   (S)-2-acetyl-2-hydroxybutanoate + H+ + NADPH => (2R,3R)-2,3-dihydroxy-3-methylpentanoate + NADP(+)  (mitochondrion)

40. LNS14DMy_c
   2 H+ + lanosterol + 3 NADPH + 3 oxygen => 4,4-dimethyl-5alpha-cholesta-8,14,24-trien-3beta-ol + formate + 4 H2O + 3 NADP(+)  (cytosol)

41. M1PS_c
   D-glucose 6-phosphate => 1D-myo-inositol 1-phosphate  (cytosol)

42. PRAGSi_c
   ATP + L-glycine + 5-phosphoribosylamine => ADP + 5-phospho-ribosyl-glycineamide + H+ + phosphate  (cytosol)

43. SHK3Di_c
   3-dehydroshikimate + H+ + NADPH => NADP(+) + shikimate  (cytosol)

44. SQLEy_c
   H+ + NADPH + oxygen + squalene => (S)-2,3-epoxysqualene + H2O + NADP(+)  (cytosol)

45. SUCDq7_m
   ubiquinone-7 + succinate <=> fumarate + ubiquinol-7  (mitochondrion)

46. lumpFACOA160_c
   8 acetyl-CoA + 7 ATP + 14 H+ + 7 bicarbonate + 14 NADPH => 7 ADP + 7 CO2 + 7 CoA + 7 H2O + 14 NADP(+) + 7 phosphate + palmitoyl-CoA  (cytosol)

47. ACOADS160_c
   H+ + NADH + oxygen + palmitoyl-CoA => 2 H2O + palmitoleoyl-CoA + NAD  (cytosol)

48. compACYLCOA_c
   0.074704 palmitoleoyl-CoA + 0.067232 heptadecenoyl-CoA + 0.228407 linoleoyl-CoA + 0.06908 alpha-linolenoyl-CoA + 0.378318 oleoyl-CoA + 0.182259 palmitoyl-CoA => Acyl-CoA  (cytosol)

49. lumpFACOA180_c
   acetyl-CoA + ATP + 2 H+ + bicarbonate + 2 NADPH + palmitoyl-CoA => ADP + CO2 + CoA + H2O + 2 NADP(+) + phosphate + stearoyl-CoA  (cytosol)

50. ACOADS180_c
   H+ + NADH + oxygen + stearoyl-CoA => 2 H2O + NAD + oleoyl-CoA  (cytosol)

51. ACOADS181_c
   H+ + NADH + oxygen + oleoyl-CoA => 2 H2O + linoleoyl-CoA + NAD  (cytosol)

52. ACOADS182_c
   H+ + linoleoyl-CoA + NADH + oxygen => 2 H2O + alpha-linolenoyl-CoA + NAD  (cytosol)

53. FACOAE183_c
   H2O + alpha-linolenoyl-CoA => CoA + H+ + alpha-linolenate  (cytosol)

54. FACOAE182_c
   H2O + linoleoyl-CoA => CoA + H+ + linoleate  (cytosol)

55. lumpFACOA200_c
   acetyl-CoA + ATP + 2 H+ + bicarbonate + 2 NADPH + stearoyl-CoA => ADP + CO2 + CoA + H2O + icosanoyl-CoA + 2 NADP(+) + phosphate  (cytosol)

56. lumpFACOA220_c
   acetyl-CoA + ATP + 2 H+ + bicarbonate + icosanoyl-CoA + 2 NADPH => ADP + CO2 + CoA + docosanoyl-CoA + H2O + 2 NADP(+) + phosphate  (cytosol)

57. lumpFACOA240_c
   acetyl-CoA + ATP + docosanoyl-CoA + 2 H+ + bicarbonate + 2 NADPH => ADP + CO2 + CoA + H2O + 2 NADP(+) + phosphate + tetracosanoyl-CoA  (cytosol)

58. lumpFACOA260_c
   acetyl-CoA + ATP + 6 H+ + bicarbonate + 2 NADPH + tetracosanoyl-CoA => ADP + CO2 + CoA + H2O + hexacosanoyl-CoA + 2 NADP(+) + phosphate  (cytosol)

59. lumpFACOA170_c
   7 acetyl-CoA + 7 ATP + 14 H+ + 7 bicarbonate + 14 NADPH + propionyl-CoA => 7 ADP + 7 CO2 + 7 CoA + 7 H2O + heptadecanoyl-CoA + 14 NADP(+) + 7 phosphate  (cytosol)

60. ACOADS170_c
   H+ + heptadecanoyl-CoA + NADH + oxygen => 2 H2O + heptadecenoyl-CoA + NAD  (cytosol)

61. FACOAE171_c
   H2O + heptadecenoyl-CoA => CoA + H+ + heptadecenoate  (cytosol)

62. TKThalf_c
   D-xylulose 5-phosphate <=> glyceraldehyde 3-phosphate + C2 keto fragment in transketolase  (cytosol)

63. ALCD2i2_m
   acetaldehyde + H+ + NADH => ethanol + NAD  (mitochondrion)

64. ALCD2i2_c
   acetaldehyde + H+ + NADH => ethanol + NAD  (cytosol)

65. G5SADr_m
   1-pyrroline-5-carboxylate + H2O + H+ => L-glutamic 5-semialdehyde  (mitochondrion)

66. P5CD2_m
   L-glutamic 5-semialdehyde + H2O + NAD => L-glutamate + 2 H+ + NADH  (mitochondrion)

67. ASPTAi_m
   L-glutamate + oxaloacetate => 2-oxoglutarate + L-aspartate  (mitochondrion)

68. PROTEIN_c
   0.96035 L-alanine + 0.379422 L-arginine + 0.456092 L-asparagine + 0.456092 L-aspartate + 230.444 ATP + 0.00136154 Calcium ion + 0.000120696 Copper(II) ion + 0.0137615 L-cysteine + 0.000703002 iron + 0.760809 L-glutamine + 0.760809 L-glutamate + 0.873849 L-glycine + 220.203 H2O + 0.189711 L-histidine + 0.578962 L-isoleucine + 0.639107 Potassium ion + 0.78735 L-leucine + 0.645803 L-lysine + 0.112057 L-methionine + 0.0673432 Magnesium ion + 9.95214e-05 Manganese(II) ion + 0.369593 L-phenylalanine + 0.414807 L-proline + 0.523917 L-serine + 0.033057 sulphate + 0.547507 L-threonine + 0.0638927 L-tryptophan + 0.192659 L-tyrosine + 0.720507 L-valine + 0.00166857 Zinc(II) ion => 225.427 ADP + 4.90397 AMP + PROTEIN_c biomass precursor + 225.427 H+ + 225.315 phosphate + 5.40349 diphosphate  (cytosol)

69. RNA_c
   235.355 ATP + 0.00139055 Calcium ion + 0.932838 CTP + 0.000123268 Copper(II) ion + 0.000717984 iron + 0.959961 GTP + 224.896 H2O + 0.652727 Potassium ion + 0.0687783 Magnesium ion + 0.000101642 Manganese(II) ion + 0.0337615 sulphate + 1.25004 UTP + 0.00170413 Zinc(II) ion => 230.231 ADP + 5.00848 AMP + RNA_c biomass precursor + 230.231 H+ + 230.117 phosphate + 5.51864 diphosphate  (cytosol)

70. DNA_c
   761.658 ATP + 0.00450012 Calcium ion + 0.000398922 Copper(II) ion + 0.592901 dATP + 0.368478 dCTP + 0.368478 dGTP + 0.592901 dTTP + 0.00232355 iron + 727.811 H2O + 2.11236 Potassium ion + 0.222581 Magnesium ion + 0.000328936 Manganese(II) ion + 0.109259 sulphate + 0.00551493 Zinc(II) ion => 745.077 ADP + 16.2085 AMP + DNA_c biomass precursor + 745.077 H+ + 744.707 phosphate + 17.8595 diphosphate  (cytosol)